Pathway: Fatty acid metabolism - Mucilaginibacter sp. KACC 22063
KEGG pathway muci01212
Organism: Mucilaginibacter sp. KACC 22063 (Prokaryotes > Bacteria > Bacteroidota > Mucilaginibacter)
Genes are placed on KEGG's reference pathway by orthology. The organism may not use every step.
Only part of this genome's gene assignments is listed here.
Class: Pathway map

Reactions:
* Acetyl-CoA => Malonyl-CoA. ATP + Acetyl-CoA + HCO3- <=> ADP + Orthophosphate + Malonyl-CoA (R00742, EC 6.4.1.2). Catalysed by acetyl-CoA carboxylase, biotin carboxylase subunit: accC (PQ461_01175), accC (PQ461_10570); acetyl-CoA carboxylase carboxyl transferase subunit beta: accD (PQ461_14370).
